One subsystem of KBase model GCF_000092425.1, a genome-scale metabolic model of Truepera radiovictrix DSM 17093: 18 reactions and 25 genes.
The model file names no subsystems; reactions are grouped by the subsystem or pathway that their identifiers have in BiGG, VMH, KEGG or MetaCyc, so a group may be only a fragment of its pathway.

reaction | equation | compartment | EC | gene rule | PMID
ATP:oxaloacetate carboxy-lyase (transphosphorylating;phosphoenolpyruvate-forming) | ATP + Oxaloacetate -> ADP + CO2 + Phosphoenolpyruvate | cytosol | 4.1.1.49 | TRAD_RS06760 | -
ATP:pyruvate 2-O-phosphotransferase | ATP + Pyruvate <-> ADP + Phosphoenolpyruvate + H+ | cytosol | 2.7.1.40 | TRAD_RS00020 | -
2-phospho-D-glycerate hydro-lyase (phosphoenolpyruvate-forming) | 2-Phospho-D-glycerate <-> H2O + Phosphoenolpyruvate | cytosol | 4.2.1.11 | TRAD_RS00015 | -
D-Glyceraldehyde-3-phosphate:NAD+ oxidoreductase(phosphorylating) | NAD + Phosphate + Glyceraldehyde3-phosphate <-> NADH + H+ + 1,3-Bisphospho-D-glycerate | cytosol | 1.2.1.12, 1.2.1.59 | TRAD_RS11535 | -
ATP:3-phospho-D-glycerate 1-phosphotransferase | ATP + 3-Phosphoglycerate <-> ADP + 1,3-Bisphospho-D-glycerate | cytosol | 2.7.2.3 | TRAD_RS11540 and TRAD_RS10050 | -
3-Phospho-D-glyceroyl phosphate phosphohydrolase | H2O + 1,3-Bisphospho-D-glycerate -> Phosphate + H+ + 3-Phosphoglycerate | cytosol | 3.6.1.7 | TRAD_RS04995 | -
2-Phospho-D-glycerate 2,3-phosphomutase | 2-Phospho-D-glycerate <-> 3-Phosphoglycerate | cytosol | 5.4.2.1, 5.4.2.11, 5.4.2.12 | TRAD_RS00850 | -
D-glyceraldehyde-3-phosphate aldose-ketose-isomerase | Glyceraldehyde3-phosphate <-> Glycerone-phosphate | cytosol | 5.3.1.1 | TRAD_RS02315 | -
ATP:beta-D-glucose 6-phosphotransferase | ATP + beta-D-Glucose <-> ADP + H+ + beta-D-Glucose 6-phosphate | cytosol | 2.7.1.1, 2.7.1.2 | TRAD_RS07305 | -
beta-D-Glucose 6-phosphate ketol-isomerase | beta-D-Glucose 6-phosphate <-> D-fructose-6-phosphate | cytosol | 5.3.1.9 | TRAD_RS11040 | -
alpha-D-Glucose 6-phosphate ketol-isomerase | D-glucose-6-phosphate <-> beta-D-Glucose 6-phosphate | cytosol | 5.1.3.15, 5.3.1.9 | TRAD_RS11040 | -
Ethanol:NAD+ oxidoreductase | NAD + Ethanol <-> NADH + H+ + Acetaldehyde | cytosol | 1.1.1.1, 1.1.1.71 | TRAD_RS08880 and TRAD_RS07620 and TRAD_RS01080 and TRAD_RS10835 | -
Acetaldehyde:NAD+ oxidoreductase | H2O + NAD + Acetaldehyde -> NADH + Acetate + 2 H+ | cytosol | 1.2.1.3, 1.2.1.5 | TRAD_RS07615 and TRAD_RS04180 and TRAD_RS15520 and TRAD_RS00620 | -
Acetate:CoA ligase (AMP-forming) | ATP + CoA + Acetate <-> PPi + AMP + Acetyl-CoA + H+ | cytosol | 6.2.1.1 | TRAD_RS01300 and TRAD_RS01295 | -
acetyl-CoA:enzyme N6-(dihydrolipoyl)lysine S-acetyltransferase | Acetyl-CoA + Dihydrolipoamide <-> CoA + S-Acetyldihydrolipoamide | cytosol | 2.3.1.12 | TRAD_RS10870 | -
2-(alpha-Hydroxyethyl)thiamine diphosphate:lipoamide | Lipoamide + 2-Hydroxyethyl-ThPP <-> TPP + S-Acetyldihydrolipoamide | cytosol | 1.2.4.1 | TRAD_RS10865 | -
pyruvate:thiamin diphosphate acetaldehydetransferase (decarboxylating) | Pyruvate + TPP + H+ -> CO2 + 2-Hydroxyethyl-ThPP | cytosol | 1.2.4.1, 2.2.1.6, 4.1.1.1 | TRAD_RS01045 or TRAD_RS10865 | -
alpha-D-Glucose 1-phosphate 1,6-phosphomutase | Glucose-1-phosphate <-> D-glucose-6-phosphate | cytosol | 5.4.2.2, 5.4.2.5 | TRAD_RS03735 | -

Subsystem: Glycolysis / Gluconeogenesis